Pathway: O-Antigen nucleotide sugar biosynthesis - Brevundimonas sp. NIBR11
KEGG pathway bren00541
Organism: Brevundimonas sp. NIBR11 (Prokaryotes > Bacteria > Alphaproteobacteria > Brevundimonas)
Projected from a reference pathway through KEGG orthologs, so not all of it need apply to this organism.
Only part of this genome's gene assignments is listed here.
Class: Metabolism > Glycan biosynthesis and metabolism

dTDP-L-Rha biosynthesis, Glc-1P => dTDP-L-Rha (module M00793, complete in this genome)
1. D-Glucose 1-phosphate => dTDP-glucose. dTTP + D-Glucose 1-phosphate <=> Diphosphate + dTDP-glucose (R02328, EC 2.7.7.24). Catalysed by glucose-1-phosphate thymidylyltransferase: rfbA (KKHFBJBL_02531).
2. dTDP-glucose => dTDP-4-oxo-6-deoxy-D-glucose. dTDP-glucose <=> dTDP-4-oxo-6-deoxy-D-glucose + H2O (R06513, EC 4.2.1.46). Catalysed by dTDP-glucose 4,6-dehydratase: rffG (KKHFBJBL_02533).
3. dTDP-4-oxo-6-deoxy-D-glucose <=> dTDP-4-dehydro-beta-L-rhamnose (R06514, EC 5.1.3.13). Catalysed by dTDP-4-dehydrorhamnose 3,5-epimerase: rfbC (KKHFBJBL_02534).
4. dTDP-4-dehydro-beta-L-rhamnose => dTDP-L-rhamnose. dTDP-L-rhamnose + NADP+ <=> dTDP-4-dehydro-beta-L-rhamnose + NADPH + H+ (R02777, EC 1.1.1.133). Catalysed by dTDP-4-dehydrorhamnose reductase: rfbD_2 (KKHFBJBL_02532).

GDP-D-Rha biosynthesis, GDP-Man => GDP-D-Rha (module M01018, complete in this genome)
1. GDP-mannose => GDP-4-dehydro-6-deoxy-D-mannose. GDP-mannose <=> GDP-4-dehydro-6-deoxy-D-mannose + H2O (R00888, EC 4.2.1.47). Catalysed by GDPmannose 4,6-dehydratase: gmd (KKHFBJBL_02535).
2. GDP-4-dehydro-6-deoxy-D-mannose => GDP-6-deoxy-D-mannose. GDP-6-deoxy-D-mannose + NAD+ <=> GDP-4-dehydro-6-deoxy-D-mannose + NADH + H+ (R03397, EC 1.1.1.281). Catalysed by GDP-4-dehydro-6-deoxy-D-mannose reductase: rmd (KKHFBJBL_02536). Alternatively: GDP-6-deoxy-D-mannose + NADP+ <=> GDP-4-dehydro-6-deoxy-D-mannose + NADPH + H+ (R03399, EC 1.1.1.281). Catalysed by GDP-4-dehydro-6-deoxy-D-mannose reductase: rmd.

ADP-LDmanHep biosynthesis, sedoheptulose-7P => ADP-LDmanHep (module M00064, partly present)
1. Sedoheptulose 7-phosphate => D-glycero-beta-D-manno-Heptose 7-phosphate. Reaction R05645.
2. D-glycero-beta-D-manno-Heptose 7-phosphate => D-glycero-beta-D-manno-Heptose 1,7-bisphosphate. ATP + D-glycero-beta-D-manno-Heptose 7-phosphate <=> ADP + D-glycero-beta-D-manno-Heptose 1,7-bisphosphate (R05646, EC 2.7.1.167). Catalysed by D-beta-D-heptose 7-phosphate kinase / D-beta-D-heptose 1-phosphate adenosyltransferase: hldE (KKHFBJBL_01334).
3. D-glycero-beta-D-manno-Heptose 1,7-bisphosphate => D-glycero-beta-D-manno-Heptose 1-phosphate. D-glycero-beta-D-manno-Heptose 1,7-bisphosphate + H2O <=> D-glycero-beta-D-manno-Heptose 1-phosphate + Orthophosphate (R05647, EC 3.1.3.82). Catalysed by D-glycero-D-manno-heptose 1,7-bisphosphate phosphatase: gmhB (KKHFBJBL_02717).
4. D-glycero-beta-D-manno-Heptose 1-phosphate => ADP-D-glycero-beta-D-manno-heptose. ATP + D-glycero-beta-D-manno-Heptose 1-phosphate <=> Diphosphate + ADP-D-glycero-beta-D-manno-heptose (R05644, EC 2.7.7.70). Catalysed by D-beta-D-heptose 7-phosphate kinase / D-beta-D-heptose 1-phosphate adenosyltransferase: hldE.
5. ADP-D-glycero-beta-D-manno-heptose <=> ADP-L-glycero-beta-D-manno-heptose (R05176, EC 5.1.3.20). Catalysed by ADP-L-glycero-D-manno-heptose 6-epimerase: hldD (KKHFBJBL_01335).

CMP-KDO biosynthesis, ribulose-5P => CMP-KDO (module M00063, partly present)
1. D-Ribulose 5-phosphate <=> D-Arabinose 5-phosphate. D-Arabinose 5-phosphate <=> D-Ribulose 5-phosphate (R01530, EC 5.3.1.13). Catalysed by arabinose-5-phosphate isomerase: kdsD (KKHFBJBL_00095).
2. D-Arabinose 5-phosphate => 3-Deoxy-D-manno-octulosonate 8-phosphate. 3-Deoxy-D-manno-octulosonate 8-phosphate + Orthophosphate <=> Phosphoenolpyruvate + D-Arabinose 5-phosphate + H2O (R03254, EC 2.5.1.55). Catalysed by 2-dehydro-3-deoxyphosphooctonate aldolase (KDO 8-P synthase): kdsA (KKHFBJBL_01333).
3. 3-Deoxy-D-manno-octulosonate 8-phosphate => 3-Deoxy-D-manno-octulosonate. Reaction R03350.
4. 3-Deoxy-D-manno-octulosonate => CMP-3-deoxy-D-manno-octulosonate. CTP + 3-Deoxy-D-manno-octulosonate <=> Diphosphate + CMP-3-deoxy-D-manno-octulosonate (R03351, EC 2.7.7.38). Catalysed by 3-deoxy-manno-octulosonate cytidylyltransferase (CMP-KDO synthetase): kdsB (KKHFBJBL_00028).

Further reactions
* UDP-glucose => UDP-glucuronate. UDP-glucose + H2O + 2 NAD+ <=> UDP-glucuronate + 2 NADH + 2 H+ (R00286, EC 1.1.1.22). Catalysed by UDPglucose 6-dehydrogenase: rkpK (KKHFBJBL_02226).
* UDP-2-acetamido-2-deoxy-alpha-D-ribo-hex-3-uluronate => UDP-2-acetamido-3-amino-2,3-dideoxy-alpha-D-glucuronate. UDP-2-acetamido-2-deoxy-alpha-D-ribo-hex-3-uluronate + L-Glutamate <=> UDP-2-acetamido-3-amino-2,3-dideoxy-alpha-D-glucuronate + 2-Oxoglutarate (R10141, EC 2.6.1.98). Catalysed by UDP-2-acetamido-2-deoxy-ribo-hexuluronate aminotransferase: wbpE (KKHFBJBL_02716).
* D-glycero-alpha-D-manno-Heptose 1,7-bisphosphate => D-glycero-alpha-D-manno-Heptose 1-phosphate. D-glycero-alpha-D-manno-Heptose 1,7-bisphosphate + H2O <=> D-glycero-alpha-D-manno-Heptose 1-phosphate + Orthophosphate (R09771, EC 3.1.3.83). Catalysed by D-glycero-D-manno-heptose 1,7-bisphosphate phosphatase: gmhB.
* 2,4-Diacetamido-2,4,6-trideoxy-D-mannopyranose => N,N'-Diacetyllegionaminate. 2,4-Diacetamido-2,4,6-trideoxy-D-mannopyranose + Phosphoenolpyruvate + H2O <=> N,N'-Diacetyllegionaminate + Orthophosphate (R10304, EC 2.5.1.101). Catalysed by N,N'-diacetyllegionaminate synthase: neuB (KKHFBJBL_03057).
* D-Glucose 1-phosphate <=> UDP-glucose. UTP + D-Glucose 1-phosphate <=> Diphosphate + UDP-glucose (R00289, EC 2.7.7.9). Catalysed by UTP--glucose-1-phosphate uridylyltransferase: gtaB (KKHFBJBL_02938).
* N-Acetyl-alpha-D-glucosamine 1-phosphate => UDP-N-acetyl-alpha-D-glucosamine. UTP + N-Acetyl-alpha-D-glucosamine 1-phosphate <=> Diphosphate + UDP-N-acetyl-alpha-D-glucosamine (R00416, EC 2.7.7.23). Catalysed by bifunctional UDP-N-acetylglucosamine pyrophosphorylase / glucosamine-1-phosphate N-acetyltransferase: glmU (KKHFBJBL_01020).

Modules complete in this genome
* dTDP-L-Rha biosynthesis, Glc-1P => dTDP-L-Rha (M00793)
* GDP-D-Rha biosynthesis, GDP-Man => GDP-D-Rha (M01018)
